bin33_IDBA_re-assembly_contigs.fa_assembly.RAST.mdl (vicru93/Community-scale-metabolic-modelling-in-AD): Fructose and mannose metabolism
Organism: an organism or community that the file does not name
8 reactions and 14 genes.
The model file names no subsystems; reactions are grouped by the subsystem or pathway that their identifiers have in BiGG, VMH, KEGG or MetaCyc, so a group may be only a fragment of its pathway.

reaction | equation | compartment | EC | gene rule | PMID
GTP:alpha-D-mannose-1-phosphate guanylyltransferase | GTP + D-Mannose1-phosphate -> PPi + GDP-mannose | cytosol | 2.7.7.13 | bin33_IDBA_re-assembly_contigs.fa_assembly.RAST.CDS.2266 | -
GDP-mannose 4,6-hydro-lyase (GDP-4-dehydro-6-deoxy-D-mannose-forming) | GDP-mannose -> H2O + GDP-4-dehydro-D-rhamnose | cytosol | 4.2.1.47 | bin33_IDBA_re-assembly_contigs.fa_assembly.RAST.CDS.12 and bin33_IDBA_re-assembly_contigs.fa_assembly.RAST.CDS.12_mRNA | -
GDP-L-fucose:NADP+ 4-oxidoreductase (3,5-epimerizing) | NADP + GDP-L-fucose <-> NADPH + H+ + GDP-4-dehydro-D-rhamnose | cytosol | 1.1.1.271 | bin33_IDBA_re-assembly_contigs.fa_assembly.RAST.CDS.460_mRNA and bin33_IDBA_re-assembly_contigs.fa_assembly.RAST.CDS.460 | -
Protein-N(pai)-phosphohistidine:sugar N(pai)-phosphotransferase | L-Sorbose + Protein N-pros-phosphohistidine <-> L-Sorbose 1P + Protein histidine | cytosol | 2.7.1.69 | bin33_IDBA_re-assembly_contigs.fa_assembly.RAST.CDS.2078 | -
rxn02313 | NADPH + H+ + L-Sorbose 1P <-> NADP + Sorbitol 6-phosphate | cytosol | 1.1.1.- | bin33_IDBA_re-assembly_contigs.fa_assembly.RAST.CDS.1666_mRNA and bin33_IDBA_re-assembly_contigs.fa_assembly.RAST.CDS.1666 | -
ATP:D-fructose-1-phosphate 6-phosphotransferase | ATP + D-fructose-1-phosphate -> ADP + H+ + D-fructose-1,6-bisphosphate | cytosol | 2.7.1.56 | bin33_IDBA_re-assembly_contigs.fa_assembly.RAST.CDS.1668 and bin33_IDBA_re-assembly_contigs.fa_assembly.RAST.CDS.2320_mRNA and bin33_IDBA_re-assembly_contigs.fa_assembly.RAST.CDS.1668_mRNA and bin33_IDBA_re-assembly_contigs.fa_assembly.RAST.CDS.2320 | -
D-Fructose 1-phosphate D-glyceraldehyde-3-phosphate-lyase | D-fructose-1-phosphate <-> Glycerone-phosphate + D-Glyceraldehyde | cytosol | 4.1.2.13 | bin33_IDBA_re-assembly_contigs.fa_assembly.RAST.CDS.1748_mRNA and bin33_IDBA_re-assembly_contigs.fa_assembly.RAST.CDS.1748 | -
GDP:D-mannose-1-phosphate guanylyltransferase | GDP + D-Mannose1-phosphate -> Phosphate + GDP-mannose | cytosol | 2.7.7.22 | bin33_IDBA_re-assembly_contigs.fa_assembly.RAST.CDS.2266 | -